(4Z,7Z,10Z,13Z,16Z)-docosapentaenoate biosynthesis (6-desaturase) in Phytophthora infestans
Subsystem of phaeogem Phytophthora infestans, a genome-scale metabolic model of Phytophthora infestans. It holds 10 reactions and 24 genes.

- (7Z,10Z,13Z,16Z)-3-oxodocosatetraenoyl-CoA + NADPH + H+ -> (3R,7Z,10Z,13Z,16Z)-3-hydroxydocosatetraenoyl-CoA + NADP+ in the cytosol. RXN-16112, encoded by (PITG_00127T0) or (PITG_02369T0 and PITG_02348T0).
- (3R,7Z,10Z,13Z,16Z)-3-hydroxydocosatetraenoyl-CoA -> (2E,7Z,10Z,13Z,16Z)-docosapentaenoyl-CoA + H2O in the cytosol. RXN-16113, encoded by PITG_14831T0.
- H+ + (2E,7Z,10Z,13Z,16Z)-docosapentaenoyl-CoA + NADPH -> adrenoyl-CoA + NADP+ in the cytosol. RXN-16114, encoded by (PITG_07839T0) or (PITG_04333T0) or (PITG_11526T0).
- (9Z,12Z,15Z,18Z)-3-oxotetracosatetraenoyl-CoA + NADPH + H+ -> (3R,9Z,12Z,15Z,18Z)-3-hydroxytetracosatetraenoyl-CoA + NADP+ in the cytosol. RXN-17109, encoded by (PITG_00127T0) or (PITG_02369T0 and PITG_02348T0).
- (3R,9Z,12Z,15Z,18Z)-3-hydroxytetracosatetraenoyl-CoA -> (2E,9Z,12Z,15Z,18Z)-tetracosapentaenoyl-CoA + H2O in the cytosol. RXN-17110, encoded by PITG_14831T0.
- (2E,9Z,12Z,15Z,18Z)-tetracosapentaenoyl-CoA + NADPH + H+ -> (9Z,12Z,15Z,18Z)-tetracosatetraenoyl-CoA + NADP+ in the cytosol. RXN-17111, encoded by (PITG_07839T0) or (PITG_04333T0) or (PITG_11526T0).
- dioxygen + (9Z,12Z,15Z,18Z)-tetracosatetraenoyl-CoA + 2 a ferrocytochrome b5 + 2 H+ -> (6Z,9Z,12Z,15Z,18Z)-tetracosapentaenoyl-CoA + 2 H2O + 2 a ferricytochrome b5 in the cytosol. RXN-17112, encoded by PITG_05127T0.
- (6Z,9Z,12Z,15Z,18Z)-tetracosapentaenoyl-CoA + dioxygen -> (2E,6Z,9Z,12Z,15Z,18Z)-tetracosahexaenoyl-CoA + hydrogen peroxide in the cytosol. RXN-17113, encoded by (PITG_05485T0 and PITG_05486T0) or (PITG_06755T0) or (PITG_07953T0) or (PITG_10443T0 and PITG_19252T0 and PITG_10305T0 and PITG_10437T0 and PITG_10309T0 and PITG_10430T0).
- (2E,6Z,9Z,12Z,15Z,18Z)-tetracosahexaenoyl-CoA + H2O -> (3S,6Z,9Z,12Z,15Z,18Z)-3-hydroxytetracosapentaenoyl-CoA in the cytosol. RXN-17114, encoded by (PITG_01208T0) or (PITG_06693T0) or (PITG_17406T0) or (PITG_08061T0) or (PITG_03865T0).
- (6Z,9Z,12Z,15Z,18Z)-3-oxotetracosapentaenoyl-CoA + CoA -> (4Z,7Z,10Z,13Z,16Z)-docosapentaenoyl-CoA + acetyl-CoA in the cytosol. rxn07743, encoded by (PITG_07197T0) or (PITG_01208T0) or (PITG_07953T0) or (PITG_06693T0).

Genes: PITG_00127T0, PITG_02369T0, PITG_02348T0, PITG_14831T0, PITG_07839T0, PITG_04333T0, PITG_11526T0, PITG_05127T0, PITG_05485T0, PITG_05486T0, PITG_06755T0, PITG_07953T0, PITG_10443T0, PITG_19252T0, PITG_10305T0, PITG_10437T0, PITG_10309T0, PITG_10430T0, PITG_01208T0, PITG_06693T0, PITG_17406T0, PITG_08061T0, PITG_03865T0, PITG_07197T0